# Metabolic pathways - Elizabethkingia sp. M8 (part 6 of 6)
KEGG pathway eliz01100
Organism: Elizabethkingia sp. M8 (Prokaryotes > Bacteria > Bacteroidota > Elizabethkingia)
The steps and any description are KEGG's general ones. This genome's genes are matched to them by orthology.

[Further reactions]
Thymidine <=> dTMP. ATP + Thymidine <=> ADP + dTMP (R01567, EC 2.7.1.21). Catalysed by thymidine kinase: JCR23_10295.
dTTP <=> dTMP. dTTP + H2O <=> dTMP + Diphosphate (R11323, EC 3.6.1.-). Catalysed by nucleoside triphosphate pyrophosphatase: maf.
Thymidine <=> dTMP. dTMP + H2O <=> Thymidine + Orthophosphate (R01569, EC 3.1.3.5). Catalysed by 5'-nucleotidase: JCR23_15060; 5'/3'-nucleotidase: surE.
7,8-Diaminononanoate <=> 8-Amino-7-(carboxyamino)nonanoate. 7,8-Diaminononanoate + CO2 <=> 8-Amino-7-(carboxyamino)nonanoate (R12933, EC 6.3.3.3). Catalysed by dethiobiotin synthetase: bioD.
3-Hydroxypimeloyl-CoA <=> 3-Oxopimeloyl-CoA. 3-Hydroxypimeloyl-CoA + NAD+ <=> 3-Oxopimeloyl-CoA + NADH + H+ (R05305, EC 1.1.1.35). Catalysed by 3-hydroxyacyl-CoA dehydrogenase: JCR23_00175.
3-Oxopimeloyl-CoA <=> Glutaryl-CoA. 3-Oxopimeloyl-CoA + CoA <=> Glutaryl-CoA + Acetyl-CoA (R05586, EC 2.3.1.16). Catalysed by acetyl-CoA acyltransferase: JCR23_00170.
Biotin <=> Biotinyl-5'-AMP. ATP + Biotin <=> Diphosphate + Biotinyl-5'-AMP (R01074, EC 6.3.4.15). Catalysed by BirA family transcriptional regulator, biotin operon repressor / biotin---[acetyl-CoA-carboxylase] ligase: JCR23_09295.
Biotinyl-5'-AMP <=> Holo-[carboxylase]. Biotinyl-5'-AMP + Apo-[carboxylase] <=> AMP + Holo-[carboxylase] (R05145, EC 6.3.4.15). Catalysed by BirA family transcriptional regulator, biotin operon repressor / biotin---[acetyl-CoA-carboxylase] ligase: JCR23_09295.
HCO3- <=> CO2. HCO3- + H+ <=> CO2 + H2O (R10092, EC 4.2.1.1). Catalysed by carbonic anhydrase: JCR23_11940.
Starch <=> alpha-D-Glucose. Starch + H2O <=> D-Glucose + Starch (R01790, EC 3.2.1.3). Catalysed by glucan 1,4-alpha-glucosidase: JCR23_11950, JCR23_17945.
Starch <=> Dextrin. Starch <=> Dextrin + Maltose (R02112, EC 3.2.1.1). Catalysed by alpha-amylase: JCR23_12960.
Maltodextrin <=> Maltose. Maltodextrin + H2O <=> Maltose (R11262, EC 3.2.1.1). Catalysed by alpha-amylase: JCR23_12960.
Maltose <=> D-Glucose. Amylose + n D-Glucose <=> n Maltose (R05196, EC 2.4.1.25). Catalysed by 4-alpha-glucanotransferase: JCR23_08385.
Tetrahydrobiopterin <=> 7,8-Dihydrobiopterin. Tetrahydrobiopterin + NADP+ <=> 7,8-Dihydrobiopterin + NADPH + H+ (R11765, EC 1.5.1.3). Catalysed by dihydrofolate reductase: JCR23_14100.
Naringenin <=> Naringenin 7-O-beta-D-glucoside. Naringenin 7-O-beta-D-glucoside + H2O <=> Naringenin + beta-D-Glucose (R13081, EC 3.2.1.21). Catalysed by beta-glucosidase: JCR23_03885, JCR23_05440, JCR23_07040, JCR23_11810, bglX; beta-glucosidase: JCR23_05280.
L-2,4-Diaminobutanoate <=> 1,3-Diaminopropane. L-2,4-Diaminobutanoate <=> 1,3-Diaminopropane + CO2 (R07650, EC 4.1.1.86). Catalysed by L-2,4-diaminobutyrate decarboxylase: JCR23_00520.
(S)-4-Hydroxymandelonitrile <=> Dhurrin. Dhurrin + H2O <=> (S)-4-Hydroxymandelonitrile + beta-D-Glucose (R10035, EC 3.2.1.21). Catalysed by beta-glucosidase: JCR23_03885, JCR23_05440, JCR23_07040, JCR23_11810, bglX; beta-glucosidase: JCR23_05280.
N-Acylsphingosine <=> Glucosylceramide. Glucosylceramide + H2O <=> D-Glucose + N-Acylsphingosine (R01498, EC 3.2.1.45). Catalysed by glucosylceramidase: JCR23_11805.
Molybdoenzyme molybdenum cofactor <=> Guanylyl molybdenum cofactor. Molybdoenzyme molybdenum cofactor + GTP <=> Guanylyl molybdenum cofactor + Diphosphate (R11581, EC 2.7.7.77). Catalysed by molybdenum cofactor guanylyltransferase: JCR23_18870.
Propanoate <=> Propanoyl-CoA. ATP + Propanoate + CoA <=> AMP + Diphosphate + Propanoyl-CoA (R00925, EC 6.2.1.1). Catalysed by acetyl-CoA synthetase: acs.
D-Tagatose 6-phosphate <=> D-Tagatose 1,6-bisphosphate. D-Tagatose 6-phosphate + ATP <=> D-Tagatose 1,6-bisphosphate + ADP (R03236, EC 2.7.1.11). Catalysed by 6-phosphofructokinase 1: pfkA.
D-Tagatose 6-phosphate <=> D-Tagatose 1,6-bisphosphate. CTP + D-Tagatose 6-phosphate <=> CDP + D-Tagatose 1,6-bisphosphate (R03237, EC 2.7.1.11). Catalysed by 6-phosphofructokinase 1: pfkA.
D-Tagatose 6-phosphate <=> D-Tagatose 1,6-bisphosphate. UTP + D-Tagatose 6-phosphate <=> UDP + D-Tagatose 1,6-bisphosphate (R03238, EC 2.7.1.11). Catalysed by 6-phosphofructokinase 1: pfkA.
D-Tagatose 6-phosphate <=> D-Tagatose 1,6-bisphosphate. ITP + D-Tagatose 6-phosphate <=> IDP + D-Tagatose 1,6-bisphosphate (R03239, EC 2.7.1.11). Catalysed by 6-phosphofructokinase 1: pfkA.
3,4-Dihydroxymandelaldehyde <=> 3,4-Dihydroxyphenylethyleneglycol. 3,4-Dihydroxyphenylethyleneglycol + NAD+ <=> 3,4-Dihydroxymandelaldehyde + NADH + H+ (R04880, EC 1.1.1.1). Catalysed by alcohol dehydrogenase, propanol-preferring: adhP.
L-Glutamate 5-semialdehyde <=> L-Glutamate. L-Glutamate 5-semialdehyde + NAD+ + H2O <=> L-Glutamate + NADH + H+ (R00245, EC 1.2.1.88). Catalysed by 1-pyrroline-5-carboxylate dehydrogenase: pruA.
3'-Phosphoadenylyl sulfate <=> Adenylyl sulfate. 3'-Phosphoadenylyl sulfate + H2O <=> Adenylyl sulfate + Orthophosphate (R00508, EC 3.1.3.7). Catalysed by bifunctional oligoribonuclease and PAP phosphatase NrnA: JCR23_08715.
Lactose <=> alpha-D-Glucose + D-Galactose. Lactose + H2O <=> alpha-D-Glucose + D-Galactose (R01678, EC 3.2.1.23). Catalysed by beta-galactosidase: JCR23_02200, JCR23_12340.
Raffinose <=> Sucrose. Raffinose + H2O <=> D-Galactose + Sucrose (R01103, EC 3.2.1.22). Catalysed by alpha-galactosidase: JCR23_04875.
Melibiose <=> D-Glucose. Melibiose + H2O <=> D-Galactose + D-Glucose (R01101, EC 3.2.1.22). Catalysed by alpha-galactosidase: JCR23_04875.
D-Gal alpha 1->6D-Gal alpha 1->6D-Glucose <=> D-Galactose. D-Gal alpha 1->6D-Gal alpha 1->6D-Glucose + H2O <=> D-Galactose + Melibiose (R05549, EC 3.2.1.22). Catalysed by alpha-galactosidase: JCR23_04875.
Raffinose <=> Stachyose. Stachyose + H2O <=> Raffinose + D-Galactose (R03634, EC 3.2.1.22). Catalysed by alpha-galactosidase: JCR23_04875.
sn-Glycerol 3-phosphate <=> Glycerone phosphate. sn-Glycerol 3-phosphate + NAD+ <=> Glycerone phosphate + NADH + H+ (R00842, EC 1.1.1.94). Catalysed by glycerol-3-phosphate dehydrogenase (NAD(P)+): JCR23_03595.
sn-Glycerol 3-phosphate <=> Glycerone phosphate. sn-Glycerol 3-phosphate + NADP+ <=> Glycerone phosphate + NADPH + H+ (R00844, EC 1.1.1.94). Catalysed by glycerol-3-phosphate dehydrogenase (NAD(P)+): JCR23_03595.
sn-Glycerol 3-phosphate <=> Glycerol. ATP + Glycerol <=> ADP + sn-Glycerol 3-phosphate (R00847, EC 2.7.1.30). Catalysed by glycerol kinase: glpK (JCR23_01625).
sn-Glycerol 3-phosphate <=> Glycerone phosphate. sn-Glycerol 3-phosphate + FAD <=> Glycerone phosphate + FADH2 (R00848, EC 1.1.5.3). Catalysed by glycerol-3-phosphate dehydrogenase: JCR23_01620.
1,2-Diacyl-sn-glycerol <=> Phosphatidate. ATP + 1,2-Diacyl-sn-glycerol <=> ADP + Phosphatidate (R02240, EC 2.7.1.107). Catalysed by diacylglycerol kinase (ATP): JCR23_01080.
1-Aminocyclopropane-1-carboxylate <=> 2-Oxobutanoate. 1-Aminocyclopropane-1-carboxylate + H2O <=> 2-Oxobutanoate + Ammonia (R00997, EC 3.5.99.7). Catalysed by 1-aminocyclopropane-1-carboxylate deaminase: JCR23_15315.
Lactosylceramide <=> Globotriaosylceramide. H2O + Globotriaosylceramide <=> D-Galactose + Lactosylceramide (R05961, EC 3.2.1.22). Catalysed by alpha-galactosidase: JCR23_04875.
Globotriaosylceramide <=> Globoside. H2O + Globoside <=> N-Acetyl-D-galactosamine + Globotriaosylceramide (R05963, EC 3.2.1.52). Catalysed by hexosaminidase: JCR23_01405, JCR23_03495, JCR23_08830, JCR23_17035.
GM3 <=> GM2. GM2 + H2O <=> GM3 + N-Acetyl-D-galactosamine (R06004, EC 3.2.1.52). Catalysed by hexosaminidase: JCR23_01405, JCR23_03495, JCR23_08830, JCR23_17035.
5-Dehydro-4-deoxy-D-glucuronate <=> (4S)-4,6-Dihydroxy-2,5-dioxohexanoate (R04383, EC 5.3.1.17). Catalysed by 4-deoxy-L-threo-5-hexosulose-uronate ketol-isomerase: kduI (JCR23_03575).
CDP-diacylglycerol <=> Phosphatidylglycerophosphate. CDP-diacylglycerol + sn-Glycerol 3-phosphate <=> CMP + Phosphatidylglycerophosphate (R01801, EC 2.7.8.5). Catalysed by CDP-diacylglycerol---glycerol-3-phosphate 3-phosphatidyltransferase: JCR23_14240.
Cardiolipin <=> Phosphatidylglycerol. 2 Phosphatidylglycerol <=> Cardiolipin + Glycerol (R07390, EC 2.7.8.-). Catalysed by cardiolipin synthase A/B: cls (JCR23_03125).
D-Glucose 6-phosphate <=> D-Glucose. ATP + D-Glucose <=> ADP + D-Glucose 6-phosphate (R00299, EC 2.7.1.2). Catalysed by glucokinase: glk; glucokinase: JCR23_12095.
D-Glucose 6-phosphate <=> D-Fructose 6-phosphate (R00771, EC 5.3.1.9). Catalysed by glucose-6-phosphate isomerase: pgi.
Lactosylceramide <=> Glucosylceramide. Lactosylceramide + H2O <=> Glucosylceramide + D-Galactose (R03355, EC 3.2.1.23). Catalysed by beta-galactosidase: JCR23_02200, JCR23_12340.
Lactosylceramide sulfate <=> Gangliotriaosylceramide-II3 sulfate. Gangliotriaosylceramide-II3 sulfate + H2O <=> Lactosylceramide sulfate + N-Acetyl-D-galactosamine (R12963, EC 3.2.1.52). Catalysed by hexosaminidase: JCR23_01405, JCR23_03495, JCR23_08830, JCR23_17035.
Glutathione <=> Cys-Gly. Glutathione + H2O <=> Cys-Gly + L-Glutamate (R00494, EC 3.4.19.13). Catalysed by gamma-glutamyltranspeptidase / glutathione hydrolase: ggt (JCR23_05005).
Cys-Gly <=> Glycine + L-Cysteine. Cys-Gly + H2O <=> L-Cysteine + Glycine (R00899, EC 3.4.11.1, 3.4.11.2, 3.4.13.-). Catalysed by leucyl aminopeptidase: JCR23_12865; aminopeptidase N: JCR23_07480, JCR23_15415; dipeptidase D: JCR23_04210.
Glutathione <=> (5-L-Glutamyl)-L-amino acid. Glutathione + L-Amino acid <=> Cys-Gly + (5-L-Glutamyl)-L-amino acid (R01262, EC 2.3.2.2). Catalysed by gamma-glutamyltranspeptidase / glutathione hydrolase: ggt.
R-S-Glutathione <=> R-S-Cysteinylglycine. R-S-Glutathione + H2O <=> R-S-Cysteinylglycine + L-Glutamate (R03916, EC 2.3.2.2). Catalysed by gamma-glutamyltranspeptidase / glutathione hydrolase: ggt.
R-S-Cysteinylglycine <=> S-Substituted L-cysteine. R-S-Cysteinylglycine + H2O <=> S-Substituted L-cysteine + Glycine (R04951, EC 3.4.11.1, 3.4.11.2, 3.4.13.-). Catalysed by leucyl aminopeptidase: JCR23_12865; aminopeptidase N: JCR23_07480, JCR23_15415; dipeptidase D: JCR23_04210.
Glutathione disulfide <=> Glutathione. Hydrogen peroxide + 2 Glutathione <=> Glutathione disulfide + 2 H2O (R00274, EC 1.11.1.9). Catalysed by glutathione peroxidase: JCR23_02210.
L-Fucono-1,5-lactone <=> L-Fuconate. L-Fucono-1,5-lactone + H2O <=> L-Fuconate (R10689, EC 3.1.1.120). Catalysed by L-fucono-1,5-lactonase: JCR23_12825.
Nitroalkane <=> Nitrite. Ethylnitronate + Oxygen + Reduced FMN <=> Acetaldehyde + Nitrite + FMN + H2O (R00025, EC 1.13.12.16). Catalysed by nitronate monooxygenase: JCR23_04205.
Peptide <=> L-Proline. Peptide + H2O <=> L-Proline + Peptide (R00135, EC 3.4.11.5). Catalysed by proline iminopeptidase: JCR23_07690.
4-Hydroxy-2-oxoglutarate <=> Glyoxylate. 4-Hydroxy-2-oxoglutarate <=> Pyruvate + Glyoxylate (R00470, EC 4.1.3.42). Catalysed by 2-dehydro-3-deoxyphosphogluconate aldolase / (4S)-4-hydroxy-2-oxoglutarate aldolase: JCR23_04595, JCR23_09110.
L-Asparagine <=> L-Aspartate. L-Asparagine + H2O <=> L-Aspartate + Ammonia (R00485, EC 3.5.1.1). Catalysed by L-asparaginase: JCR23_07125; L-asparaginase / beta-aspartyl-peptidase: JCR23_05670.
L-Asparagine <=> L-Aspartate. ATP + L-Aspartate + L-Glutamine + H2O <=> AMP + Diphosphate + L-Asparagine + L-Glutamate (R00578, EC 6.3.5.4). Catalysed by asparagine synthase (glutamine-hydrolysing): asnB (JCR23_04290).
ITP <=> IMP. ITP + H2O <=> IMP + Diphosphate (R00720, EC 3.6.1.66). Catalysed by XTP/dITP diphosphohydrolase: rdgB.
ITP <=> IDP. ATP + IDP <=> ADP + ITP (R00722, EC 2.7.4.6). Catalysed by nucleoside-diphosphate kinase: JCR23_00345.
Ethanol <=> Acetaldehyde. Ethanol + NADP+ <=> Acetaldehyde + NADPH + H+ (R00746, EC 1.1.1.2). Catalysed by alcohol dehydrogenase (NADP+): JCR23_16825.
Ethanol <=> Acetaldehyde. Ethanol + NAD+ <=> Acetaldehyde + NADH + H+ (R00754, EC 1.1.1.1). Catalysed by alcohol dehydrogenase, propanol-preferring: adhP.
Mannitol <=> D-Fructose. Mannitol + NAD+ <=> D-Fructose + NADH + H+ (R00868, EC 1.1.1.67). Catalysed by mannitol 2-dehydrogenase: JCR23_09215.
Dolichyl phosphate D-mannose <=> GDP-mannose + Dolichyl phosphate. GDP-mannose + Dolichyl phosphate <=> GDP + Dolichyl phosphate D-mannose (R01009, EC 2.4.1.83). Catalysed by dolichol-phosphate mannosyltransferase: JCR23_09315.
D-Ribose <=> D-Ribose 5-phosphate. ATP + D-Ribose <=> ADP + D-Ribose 5-phosphate (R01051, EC 2.7.1.15). Catalysed by ribokinase: JCR23_14295.
O-Acetyl-L-homoserine <=> L-Homocysteine. O-Acetyl-L-homoserine + Hydrogen sulfide <=> L-Homocysteine + Acetate (R01287, EC 2.5.1.49). Catalysed by O-acetylhomoserine (thiol)-lyase: JCR23_12560.
2-Oxosuccinamate <=> Oxaloacetate. 2-Oxosuccinamate + H2O <=> Oxaloacetate + Ammonia (R00348, EC 3.5.1.3). Catalysed by omega-amidase: JCR23_10450.
D-Xylose <=> D-Xylulose (R01432, EC 5.3.1.5). Catalysed by xylose isomerase: xylA.
Cob(I)alamin <=> Cobamide coenzyme. ATP + Cob(I)alamin <=> Triphosphate + Cobamide coenzyme (R01492, EC 2.5.1.17). Catalysed by cob(I)alamin adenosyltransferase: JCR23_14815.
Deoxycytidine <=> dCMP. dCMP + H2O <=> Deoxycytidine + Orthophosphate (R01664, EC 3.1.3.5). Catalysed by 5'-nucleotidase: JCR23_15060; 5'/3'-nucleotidase: surE.
Deoxycytidine <=> dCMP. ATP + Deoxycytidine <=> ADP + dCMP (R01666, EC 2.7.1.74). Catalysed by deoxyadenosine/deoxycytidine kinase: JCR23_02430.
Pyridoxal <=> Pyridoxamine. Pyridoxamine + H2O + Oxygen <=> Pyridoxal + Ammonia + Hydrogen peroxide (R01710, EC 1.4.3.5). Catalysed by pyridoxamine 5'-phosphate oxidase: pdxH.
Pyridoxal <=> Pyridoxine. Pyridoxine + Oxygen <=> Pyridoxal + Hydrogen peroxide (R01711, EC 1.4.3.5). Catalysed by pyridoxamine 5'-phosphate oxidase: pdxH.
(R)-S-Lactoylglutathione <=> (R)-Lactate. (R)-S-Lactoylglutathione + H2O <=> Glutathione + (R)-Lactate (R01736, EC 3.1.2.6). Catalysed by hydroxyacylglutathione hydrolase: JCR23_08080, JCR23_09675, JCR23_14610, JCR23_14685, JCR23_14760, JCR23_16450.
O-Acetyl-L-homoserine <=> L-Homoserine. Acetyl-CoA + L-Homoserine <=> CoA + O-Acetyl-L-homoserine (R01776, EC 2.3.1.31). Catalysed by homoserine O-acetyltransferase/O-succinyltransferase: JCR23_12730.
O-Acetyl-L-homoserine <=> L-Homocysteine. O-Acetyl-L-homoserine + Thiosulfate + Thioredoxin + H+ <=> L-Homocysteine + Sulfite + Thioredoxin disulfide + Acetate (R02026). Catalysed by O-acetylhomoserine (thiol)-lyase: JCR23_12560.
Nicotinamide-beta-riboside <=> Nicotinamide. Nicotinamide-beta-riboside + Orthophosphate <=> Nicotinamide + alpha-D-Ribose 1-phosphate (R02294, EC 2.4.2.1). Catalysed by purine-nucleoside phosphorylase: deoD.
Nicotinamide-beta-riboside <=> Nicotinamide D-ribonucleotide. Nicotinamide D-ribonucleotide + H2O <=> Nicotinamide-beta-riboside + Orthophosphate (R02323, EC 3.1.3.5). Catalysed by 5'-nucleotidase: JCR23_15060; 5'/3'-nucleotidase: surE.
Nicotinamide D-ribonucleotide <=> NAD+. ATP + Nicotinamide D-ribonucleotide <=> Diphosphate + NAD+ (R00137, EC 2.7.7.18). Catalysed by nicotinate-nucleotide adenylyltransferase: JCR23_12625.
2,4-Diketo-3-deoxy-L-fuconate <=> (S)-Lactate. 2,4-Diketo-3-deoxy-L-fuconate + H2O <=> (S)-Lactate + Pyruvate (R10691, EC 3.7.1.26). Catalysed by 2,4-didehydro-3-deoxy-L-rhamnonate hydrolase: JCR23_12815.
Deoxycytidine <=> Deoxyuridine. Deoxycytidine + H2O <=> Deoxyuridine + Ammonia (R02485, EC 3.5.4.5). Catalysed by cytidine deaminase: cdd.
Deoxyuridine <=> dUMP. ATP + Deoxyuridine <=> ADP + dUMP (R02099, EC 2.7.1.21). Catalysed by thymidine kinase: JCR23_10295.
Deoxyuridine <=> dUMP. dUMP + H2O <=> Deoxyuridine + Orthophosphate (R02102, EC 3.1.3.5). Catalysed by 5'-nucleotidase: JCR23_15060; 5'/3'-nucleotidase: surE.
Deoxyuridine <=> Uracil. Deoxyuridine + Orthophosphate <=> Uracil + 2-Deoxy-D-ribose 1-phosphate (R02484, EC 2.4.2.3, 2.4.2.1). Catalysed by uridine phosphorylase: JCR23_00990; purine-nucleoside phosphorylase: deoD.
(R)-S-Lactoylglutathione <=> Methylglyoxal. (R)-S-Lactoylglutathione <=> Glutathione + Methylglyoxal (R02530, EC 4.4.1.5). Catalysed by lactoylglutathione lyase: JCR23_00570.
beta-D-Fructose 6-phosphate <=> alpha-D-Glucose 6-phosphate. alpha-D-Glucose 6-phosphate <=> beta-D-Fructose 6-phosphate (R02740, EC 5.3.1.9). Catalysed by glucose-6-phosphate isomerase: pgi.
2-Deoxy-D-ribose 5-phosphate <=> D-Glyceraldehyde 3-phosphate. 2-Deoxy-D-ribose 5-phosphate <=> D-Glyceraldehyde 3-phosphate + Acetaldehyde (R01066, EC 4.1.2.4). Catalysed by deoxyribose-phosphate aldolase: deoC (JCR23_15090).
2-Deoxy-D-ribose 5-phosphate <=> Deoxyribose. 2-Deoxy-D-ribose 5-phosphate + ADP <=> Deoxyribose + ATP (R02750, EC 2.7.1.15). Catalysed by ribokinase: JCR23_14295.
3-Oxoacyl-[acyl-carrier protein] <=> (3R)-3-Hydroxyacyl-[acyl-carrier protein]. (3R)-3-Hydroxyacyl-[acyl-carrier protein] + NADP+ <=> 3-Oxoacyl-[acyl-carrier protein] + NADPH + H+ (R02767, EC 1.1.1.100). Catalysed by 3-oxoacyl-[acyl-carrier protein] reductase: fabG.
(3R)-3-Hydroxyacyl-[acyl-carrier protein] <=> trans-2,3-Dehydroacyl-[acyl-carrier protein]. (3R)-3-Hydroxyacyl-[acyl-carrier protein] <=> trans-2,3-Dehydroacyl-[acyl-carrier protein] + H2O (R10208, EC 4.2.1.59). Catalysed by UDP-3-O-[3-hydroxymyristoyl] N-acetylglucosamine deacetylase / 3-hydroxyacyl-[acyl-carrier-protein] dehydratase: JCR23_05710.
UDP-N-acetylmuramoyl-L-alanine <=> UDP-N-acetylmuramoyl-L-alanyl-D-glutamate. ATP + UDP-N-acetylmuramoyl-L-alanine + D-Glutamate <=> ADP + Orthophosphate + UDP-N-acetylmuramoyl-L-alanyl-D-glutamate (R02783, EC 6.3.2.9). Catalysed by UDP-N-acetylmuramoylalanine--D-glutamate ligase: murD (JCR23_09790).
UDP-N-acetylmuramoyl-L-alanyl-gamma-D-glutamyl-L-lysine <=> UDPMurNAc(oyl-L-Ala-D-gamma-Glu-L-Lys-D-Ala-D-Ala). ATP + UDP-N-acetylmuramoyl-L-alanyl-gamma-D-glutamyl-L-lysine + D-Alanyl-D-alanine <=> ADP + Orthophosphate + UDPMurNAc(oyl-L-Ala-D-gamma-Glu-L-Lys-D-Ala-D-Ala) (R04573, EC 6.3.2.10). Catalysed by Alr-MurF fusion protein: JCR23_10300; UDP-N-acetylmuramoyl-tripeptide--D-alanyl-D-alanine ligase: murF.
UDPMurNAc(oyl-L-Ala-D-gamma-Glu-L-Lys-D-Ala-D-Ala) <=> MurAc(oyl-L-Ala-D-gamma-Glu-L-Lys-D-Ala-D-Ala)-diphospho-undecaprenol. UDPMurNAc(oyl-L-Ala-D-gamma-Glu-L-Lys-D-Ala-D-Ala) + di-trans,poly-cis-Undecaprenyl phosphate <=> UMP + MurAc(oyl-L-Ala-D-gamma-Glu-L-Lys-D-Ala-D-Ala)-diphospho-undecaprenol (R05629, EC 2.7.8.13). Catalysed by phospho-N-acetylmuramoyl-pentapeptide-transferase: JCR23_09795.
MurAc(oyl-L-Ala-D-gamma-Glu-L-Lys-D-Ala-D-Ala)-diphospho-undecaprenol <=> Undecaprenyl-diphospho-N-acetylmuramoyl-(N-acetylglucosamine)-L-alanyl-gamma-D-glutamyl-L-lysyl-D-alanyl-D-alanine. MurAc(oyl-L-Ala-D-gamma-Glu-L-Lys-D-Ala-D-Ala)-diphospho-undecaprenol + UDP-N-acetyl-alpha-D-glucosamine <=> Undecaprenyl-diphospho-N-acetylmuramoyl-(N-acetylglucosamine)-L-alanyl-gamma-D-glutamyl-L-lysyl-D-alanyl-D-alanine + UDP (R05662, EC 2.4.1.227). Catalysed by UDP-N-acetylglucosamine--N-acetylmuramyl-(pentapeptide) pyrophosphoryl-undecaprenol N-acetylglucosamine transferase: murG.
XTP <=> Xanthosine 5'-phosphate. XTP + H2O <=> Xanthosine 5'-phosphate + Diphosphate (R02720, EC 3.6.1.66). Catalysed by XTP/dITP diphosphohydrolase: rdgB.
Pantetheine <=> Pantetheine 4'-phosphate. ATP + Pantetheine <=> ADP + Pantetheine 4'-phosphate (R02971, EC 2.7.1.33). Catalysed by type III pantothenate kinase: JCR23_10895.
UDP-N-acetylmuramoyl-L-alanine <=> UDP-N-acetylmuramate. ATP + UDP-N-acetylmuramate + L-Alanine <=> ADP + Orthophosphate + UDP-N-acetylmuramoyl-L-alanine (R03193, EC 6.3.2.8). Catalysed by UDP-N-acetylmuramate--alanine ligase: JCR23_09775.
3-Carboxy-cis,cis-muconate <=> 3,4-Dihydroxybenzoate. 3,4-Dihydroxybenzoate + Oxygen <=> 3-Carboxy-cis,cis-muconate (R01631, EC 1.13.11.3). Catalysed by protocatechuate 3,4-dioxygenase, beta subunit: JCR23_00770.
3'-AMP <=> Adenosine. 3'-AMP + H2O <=> Adenosine + Orthophosphate (R01562, EC 3.1.3.6). Catalysed by 5'/3'-nucleotidase: surE.
3'-UMP <=> Uridine. 3'-UMP + H2O <=> Uridine + Orthophosphate (R01877, EC 3.1.3.6). Catalysed by 5'/3'-nucleotidase: surE.
Carbamate <=> Carbamoyl phosphate. ATP + Carbamate <=> ADP + Carbamoyl phosphate (R01395, EC 6.3.5.5). Catalysed by carbamoyl-phosphate synthase large subunit: carB; carbamoyl-phosphate synthase small subunit: carA.
D-Allose 6-phosphate <=> D-Allulose 6-phosphate (R09030, EC 5.3.1.6). Catalysed by ribose 5-phosphate isomerase B: rpiB.
L-Selenocysteine <=> L-Alanine + Hydrogen selenide. L-Selenocysteine + Reduced acceptor <=> Hydrogen selenide + L-Alanine + Acceptor (R03599, EC 4.4.1.16). Catalysed by cysteine desulfurase / selenocysteine lyase: JCR23_10990.
Glutaminyl-tRNA <=> L-Glutamine. ATP + L-Glutamine + tRNA(Gln) <=> AMP + Diphosphate + Glutaminyl-tRNA (R03652, EC 6.1.1.18). Catalysed by glutaminyl-tRNA synthetase: JCR23_06625.
Phylloquinone <=> Phylloquinol. Phylloquinone + NADH + H+ <=> Phylloquinol + NAD+ (R03816, EC 1.6.5.2). Catalysed by NAD(P)H dehydrogenase (quinone): JCR23_17100; NAD(P)H dehydrogenase (quinone): JCR23_15340.
L-Glutamyl-tRNA(Gln) <=> L-Glutamate. ATP + L-Glutamate + tRNA(Gln) <=> AMP + Diphosphate + L-Glutamyl-tRNA(Gln) (R03651, EC 6.1.1.24). Catalysed by nondiscriminating glutamyl-tRNA synthetase: JCR23_08815.
3'-CMP <=> Cytidine. 3'-CMP + H2O <=> Cytidine + Orthophosphate (R02370, EC 3.1.3.6). Catalysed by 5'/3'-nucleotidase: surE.
Globoside <=> alpha-D-Galactosyl-(1->4)-beta-D-galactosyl-(1->4)-beta-D-glucosyl-(1<->1)-ceramide. alpha-D-Galactosyl-(1->4)-beta-D-galactosyl-(1->4)-beta-D-glucosyl-(1<->1)-ceramide + N-Acetyl-D-galactosamine <=> Globoside + H2O (R04184, EC 3.2.1.52). Catalysed by hexosaminidase: JCR23_01405, JCR23_03495, JCR23_08830, JCR23_17035.
alpha-D-Galactosyl-(1->4)-beta-D-galactosyl-(1->4)-beta-D-glucosyl-(1<->1)-ceramide <=> Lactosylceramide. alpha-D-Galactosyl-(1->4)-beta-D-galactosyl-(1->4)-beta-D-glucosyl-(1<->1)-ceramide + H2O <=> D-Galactose + Lactosylceramide (R03618, EC 3.2.1.22). Catalysed by alpha-galactosidase: JCR23_04875.
(2S,3S)-3-Hydroxy-2-methylbutanoyl-CoA <=> 2-Methylacetoacetyl-CoA. (2S,3S)-3-Hydroxy-2-methylbutanoyl-CoA + NAD+ <=> 2-Methylacetoacetyl-CoA + NADH + H+ (R04203, EC 1.1.1.35). Catalysed by 3-hydroxyacyl-CoA dehydrogenase: JCR23_16115.
O-1-Alk-1-enyl-2-acyl-sn-glycero-3-phosphoethanolamine <=> 1-Alkenyl-2-acylglycerol. O-1-Alk-1-enyl-2-acyl-sn-glycero-3-phosphoethanolamine + H2O <=> 1-Alkenyl-2-acylglycerol + Ethanolamine phosphate (R07381, EC 3.1.4.3). Catalysed by phospholipase C: JCR23_01590.
N-Acetyl-D-galactosaminyl-(N-acetylneuraminyl)-D-galactosyl-D-glucosylceramide <=> GM3. N-Acetyl-D-galactosaminyl-(N-acetylneuraminyl)-D-galactosyl-D-glucosylceramide + H2O <=> GM3 + N-Acetyl-D-galactosamine (R04586, EC 3.2.1.52). Catalysed by hexosaminidase: JCR23_01405, JCR23_03495, JCR23_08830, JCR23_17035.
L-Selenocystathionine <=> Selenohomocysteine. L-Selenocystathionine + H2O <=> Selenohomocysteine + Ammonia + Pyruvate (R04941, EC 4.4.1.13). Catalysed by cysteine-S-conjugate beta-lyase: JCR23_03375.
Selenohomocysteine <=> L-Selenomethionine. Selenohomocysteine + 5-Methyltetrahydropteroyltri-L-glutamate <=> L-Selenomethionine + Tetrahydropteroyltri-L-glutamate (R09365, EC 2.1.1.13, 2.1.1.14). Catalysed by 5-methyltetrahydrofolate--homocysteine methyltransferase: JCR23_12750, metH; 5-methyltetrahydropteroyltriglutamate--homocysteine methyltransferase: metE.
L-Selenomethionine <=> Selenomethionyl-tRNA(Met). ATP + L-Selenomethionine + tRNA(Met) <=> AMP + Diphosphate + Selenomethionyl-tRNA(Met) (R04773, EC 6.1.1.10). Catalysed by methionyl-tRNA synthetase: metG (JCR23_01200).
GA2 <=> Lactosylceramide. GA2 + H2O <=> Lactosylceramide + N-Acetyl-D-galactosamine (R03492, EC 3.2.1.52). Catalysed by hexosaminidase: JCR23_01405, JCR23_03495, JCR23_08830, JCR23_17035.
Guanosine 3'-phosphate <=> Guanosine. Guanosine 3'-phosphate + H2O <=> Guanosine + Orthophosphate (R02148, EC 3.1.3.6). Catalysed by 5'/3'-nucleotidase: surE.
trans-3-Chloroallyl aldehyde <=> trans-3-Chloro-2-propene-1-ol. trans-3-Chloro-2-propene-1-ol + NAD+ <=> trans-3-Chloroallyl aldehyde + NADH + H+ (R05233, EC 1.1.1.1). Catalysed by alcohol dehydrogenase, propanol-preferring: adhP.
cis-3-Chloroallyl aldehyde <=> cis-3-Chloro-2-propene-1-ol. cis-3-Chloro-2-propene-1-ol + NAD+ <=> cis-3-Chloroallyl aldehyde + NADH + H+ (R05234, EC 1.1.1.1). Catalysed by alcohol dehydrogenase, propanol-preferring: adhP.
Chloroacetic acid <=> Glycolate. Chloroacetic acid + H2O <=> Glycolate + Hydrochloric acid (R05287, EC 3.8.1.2). Catalysed by 2-haloacid dehalogenase: JCR23_04120.
L-Allothreonine <=> Glycine. L-Allothreonine <=> Glycine + Acetaldehyde (R06171, EC 4.1.2.48). Catalysed by threonine aldolase: JCR23_01020.
(6Z,9Z,12Z)-Octadecatrienoic acid <=> Linoleate. Linoleate + 2 Reduced ferredoxin + Oxygen + 2 H+ <=> (6Z,9Z,12Z)-Octadecatrienoic acid + 2 Oxidized ferredoxin + 2 H2O (R07063, EC 1.14.19.46). Catalysed by sn-1 linoleoyl-lipid 6-desaturase: JCR23_12755.
Linamarin <=> Acetone cyanohydrin. Linamarin + H2O <=> Acetone cyanohydrin + beta-D-Glucose (R10040, EC 3.2.1.21). Catalysed by beta-glucosidase: JCR23_03885, JCR23_05440, JCR23_07040, JCR23_11810, bglX; beta-glucosidase: JCR23_05280.
(S)-2-Aminobutanoate <=> 2-Oxobutanoate. (S)-2-Aminobutanoate + 2-Oxoglutarate <=> 2-Oxobutanoate + L-Glutamate (R10991, EC 2.6.1.42). Catalysed by branched-chain amino acid aminotransferase: JCR23_18250.
H. pylori KDO2-lipid IVA <=> Stearoyl-KDO2-lipid IVA. Octadecanoyl-[acyl-carrier protein] + H. pylori KDO2-lipid IVA <=> Stearoyl-KDO2-lipid IVA + Acyl-carrier protein (R12193, EC 2.3.1.-). Catalysed by Kdo2-lipid IVA lauroyltransferase/acyltransferase: JCR23_17880.
Daidzin <=> Daidzein. Daidzin + H2O <=> Daidzein + beta-D-Glucose (R13051, EC 3.2.1.21). Catalysed by beta-glucosidase: JCR23_03885, JCR23_05440, JCR23_07040, JCR23_11810, bglX; beta-glucosidase: JCR23_05280.
beta-L-Fucopyranose <=> L-Fucono-1,5-lactone. beta-L-Fucopyranose + NADP+ <=> L-Fucono-1,5-lactone + NADPH + H+ (R13105, EC 1.1.1.435). Catalysed by L-fucose dehydrogenase: JCR23_12830.
Acyl-[acyl-carrier protein] + Malonyl-[acyl-carrier protein] <=> 3-Oxoacyl-[acyl-carrier protein] + CO2 + Acyl-carrier protein (R02768, EC 2.3.1.179). Catalysed by 3-oxoacyl-[acyl-carrier-protein] synthase II: fabF.

[Other genes on the map]
JCR23_04125: c-type cytochrome [K00406]
JCR23_11495: c-type cytochrome [K00406]
atpB (JCR23_15830): F0F1 ATP synthase subunit A [K02108]
JCR23_15840: F0F1 ATP synthase subunit B [K02109]
atpE (JCR23_15835): ATP synthase F0 subunit C [K02110]
JCR23_15850: F0F1 ATP synthase subunit alpha [K02111; EC 7.1.2.2, 7.2.2.1]
JCR23_02185: F0F1 ATP synthase subunit beta [K02112; EC 7.1.2.2, 7.2.2.1]
atpH (JCR23_15845): ATP synthase F1 subunit delta [K02113]
JCR23_02180: F0F1 ATP synthase subunit epsilon [K02114]
atpG (JCR23_15855): ATP synthase F1 subunit gamma [K02115]
nagB (JCR23_10040): glucosamine-6-phosphate deaminase [K02564; EC 3.5.99.6]
JCR23_09805: transpeptidase family protein [K03587; EC 3.4.16.4]
mtgA (JCR23_02515): monofunctional biosynthetic peptidoglycan transglycosylase [K03814; EC 2.4.99.28]
JCR23_11110: transglycosylase domain-containing protein [K05366; EC 2.4.99.28, 3.4.16.4]
JCR23_10670: peptidoglycan glycosyltransferase [K05515; EC 3.4.16.4]
dacB (JCR23_01165): D-alanyl-D-alanine carboxypeptidase/D-alanyl-D-alanine-endopeptidase [K07259; EC 3.4.16.4, 3.4.21.-]
dacB (JCR23_01525): D-alanyl-D-alanine carboxypeptidase/D-alanyl-D-alanine-endopeptidase [K07259; EC 3.4.16.4, 3.4.21.-]
JCR23_00850: cytochrome C [K08738]
JCR23_04680: c-type cytochrome [K08738]
ccoN (JCR23_04130): cytochrome-c oxidase, cbb3-type subunit I [K15862; EC 7.1.1.9]
ccoN (JCR23_11505): cytochrome-c oxidase, cbb3-type subunit I [K15862; EC 7.1.1.9]

[Modules complete in this genome]
Valine/isoleucine biosynthesis, pyruvate => valine / 2-oxobutanoate => isoleucine (M00019)
Cysteine biosynthesis, serine => cysteine (M00021)
Tryptophan biosynthesis, chorismate => tryptophan (M00023)
Tetrahydrofolate biosynthesis, GTP => THF (M00126)
C10-C20 isoprenoid biosynthesis, bacteria (M00364)
Histidine biosynthesis, PRPP => histidine (M00026)
De novo purine biosynthesis, PRPP + glutamine => IMP (M00048)
Adenine ribonucleotide biosynthesis, IMP => ADP,ATP (M00049)
Guanine ribonucleotide biosynthesis, IMP => GDP,GTP (M00050)
Pyrimidine ribonucleotide biosynthesis, UMP => UDP/UTP,CDP/CTP (M00052)
Deoxyribonucleotide biosynthesis, ADP/GDP/CDP/UDP => dATP/dGTP/dCTP/dUTP (M00053)
beta-Oxidation, acyl-CoA synthesis (M00086)
CMP-KDO biosynthesis, ribulose-5P => CMP-KDO (M00063)
Histidine degradation, histidine => N-formiminoglutamate => glutamate (M00045)
NADH:quinone oxidoreductase, prokaryotes (M00144)
Citrate cycle, first carbon oxidation, oxaloacetate => 2-oxoglutarate (M00010)
Citrate cycle, second carbon oxidation, 2-oxoglutarate => oxaloacetate (M00011)
Glyoxylate cycle (M00012)
Glycolysis, core module involving three-carbon compounds (M00002)
Gluconeogenesis, oxaloacetate => fructose-6P (M00003)
Pentose phosphate pathway (Pentose phosphate cycle) (M00004)
PRPP biosynthesis, ribose-5P => PRPP (M00005)
Pentose phosphate pathway, oxidative phase, glucose-6P => ribulose-5P (M00006)
Glycolysis (Embden-Meyerhof pathway), glucose => pyruvate (M00001)
NAD biosynthesis, aspartate => quinolinate => NAD (M00115)
Pentose phosphate pathway, non-oxidative phase, fructose-6P => ribose-5P (M00007)
Citrate cycle (TCA cycle, Krebs cycle) (M00009)
Threonine biosynthesis, aspartate => homoserine => threonine (M00018)
Coenzyme A biosynthesis, pantothenate => CoA (M00120)
Lycopene biosynthesis, geranylgeranyl-PP => lycopene (M00097)
Glycine cleavage system (M00621)
Galactose degradation, Leloir pathway, galactose => alpha-D-glucose-1P (M00632)
UDP-Gal biosynthesis, Gal => UDP-Gal (M00554)
Isoleucine biosynthesis, threonine => 2-oxobutanoate => isoleucine (M00570)
F-type ATPase, prokaryotes and chloroplasts (M00157)
Leucine biosynthesis, 2-oxoisovalerate => 2-oxoisocaproate (M00432)
Fatty acid biosynthesis, initiation (M00082)
Fatty acid biosynthesis, elongation (M00083)
CAM (Crassulacean acid metabolism), dark (M00168)
Pyruvate oxidation, pyruvate => acetyl-CoA (M00307)
Phosphatidylethanolamine (PE) biosynthesis, PA => PS => PE (M00093)
Siroheme biosynthesis, glutamyl-tRNA => siroheme (M00846)
dTDP-L-Rha biosynthesis, Glc-1P => dTDP-L-Rha (M00793)
Glycogen biosynthesis, glucose-1P => glycogen/starch (M00854)
Lipoic acid biosynthesis, plants and bacteria, octanoyl-ACP => dihydrolipoyl-E2/H (M00881)
Proline degradation, proline => glutamate (M00970)
Proline metabolism (M00972)
Thiamine salvage pathway, HMP/HET => TMP (M00899)
UDP-GlcA/GalA biosynthesis, UDP-Glc => UDP-GlcA => UDP-GalA (M00999)
GDP-Man biosynthesis, Fru-6P => GDP-Man (M01000)
